AGORA2 Pseudomonas aeruginosa XMG: Nucleotide sugar metabolism
Organism: Pseudomonas aeruginosa XMG
3 reactions and 8 genes.
Reactions are grouped by the subsystem they have in other AGORA2 strains.

1. GTP:alpha-D-glucose-1-phosphate guanylyltransferase
   D-Glucose 1-phosphate + GTP + proton → GDP-glucose + Diphosphate  (cytoplasm)
   Genes: W9W_RS0103480 or WP_003091155.1 or WP_014603178.1 or W9W_RS0104950

2. Glucose-1-Phosphate Thymidylyltransferase, EC 2.7.7.24
   dTTP + D-Glucose 1-phosphate + proton → dTDP-glucose(2-) + Diphosphate  (cytoplasm)
   Genes: WP_003118021.1 or W9W_RS0101135

3. DTDPglucose 4, 6-Dehydratase, EC 4.2.1.46
   dTDP-glucose(2-) → dTDP-4-dehydro-6-deoxy-alpha-D-glucose(2-) + Water  (cytoplasm)
   Genes: WP_003096179.1 or W9W_RS0101145